Histidine metabolism in Chlamydomonas reinhardtii
Subsystem of Chlamydomonas reinhardtii strain CC-503_GCF_000002595.2.seed (wupeng1998/PEAR), a genome-scale metabolic model of Chlamydomonas reinhardtii. It holds 11 reactions and 10 genes.
The model file names no subsystems; reactions are grouped by the subsystem or pathway that their identifiers have in BiGG, VMH, KEGG or MetaCyc, so a group may be only a fragment of its pathway.

1. 5-Amino-2-oxopentanoate:2-oxoglutarate aminotransferase, EC 2.6.1.9
   2-Oxoglutarate + L-histidinol-phosphate <=> L-Glutamate + imidazole acetol-phosphate  (cytosol)
   Genes: XP_001695905.1

2. L-Histidinol-phosphate phosphohydrolase, EC 3.1.3.15
   H2O + L-histidinol-phosphate => Phosphate + L-Histidinol  (cytosol)
   Genes: XP_001697223.1

3. L-Histidinol:NAD+ oxidoreductase, EC 1.1.1.23
   NAD + L-Histidinol <=> NADH + H+ + L-Histidinal  (cytosol)
   Genes: XP_042926805.1

4. L-Histidinal:NAD+ oxidoreductase, EC 1.1.1.23
   H2O + NAD + L-Histidinal => NADH + 2 H+ + L-Histidine  (cytosol)
   Genes: XP_042926805.1

5. Imidazole acetaldehyde:NAD+ oxidoreductase, EC 1.2.1.3
   H2O + NAD + Imidazole acetaldehyde => NADH + 2 H+ + 4-Imidazoleacetate  (cytosol)
   Genes: XP_042916267.1 or XP_001699134.1 or XP_001690955.2

6. 1-(5-phospho-D-ribosyl)-ATP:diphosphate phospho-alpha-D-ribosyl-transferase, EC 2.4.2.17
   ATP + PRPP => Phosphoribosyl-ATP + PPi + H+  (cytosol)

7. Phosphoribosyl-ATP pyrophosphohydrolase, EC 3.6.1.31
   H2O + Phosphoribosyl-ATP => PPi + 2 H+ + Phosphoribosyl-AMP  (cytosol)

8. 1-(5-phospho-D-ribosyl)-AMP 1,6-hydrolase, EC 3.5.4.19
   H2O + Phosphoribosyl-AMP <=> phosphoribosylformiminoaicar-phosphate  (cytosol)
   Genes: XP_001693537.2

9. N-(5'-Phospho-D-ribosylformimino)-5-amino-1- (5''-phospho-D-ribosyl)-4-imidazolecarboxamide ketol-isomerase, EC 5.3.1.16
   H+ + phosphoribosylformiminoaicar-phosphate <=> phosphoribulosylformimino-AICAR-phosphate  (cytosol)
   Genes: XP_001700525.1

10. Imidazole-glycerol-3-phosphate synthase, EC 2.4.2.-, 4.1.3.-, 4.3.2.10
   L-Glutamine + phosphoribulosylformimino-AICAR-phosphate => L-Glutamate + 2 H+ + D-erythro-imidazol-glycerol-phosphate + AICAR  (cytosol)
   Genes: XP_042919755.1 or XP_042919755.1

11. D-erythro-1-(Imidazol-4-yl)glycerol 3-phosphate hydro-lyase, EC 4.2.1.19
   D-erythro-imidazol-glycerol-phosphate => H2O + imidazole acetol-phosphate  (cytosol)
   Genes: XP_001699991.1